GCA_000026225.1 (dienerlab/2026_strain_course): L-isoleucine biosynthesis II
Organism: an organism or community that the file does not name
19 reactions and 15 genes.

reaction | equation | compartment | EC | gene rule | PMID
L-Leucine:2-oxoglutarate aminotransferase | 2-Oxoglutarate + L-Leucine <-> L-Glutamate + 4MOP | cytosol | 2.6.1.6, 2.6.1.42 | CU928158_2_3543 or CU928158_2_3919 or CU928158_2_997 | -
L-Valine:2-oxoglutarate aminotransferase | 2-Oxoglutarate + L-Valine <-> L-Glutamate + 3-Methyl-2-oxobutanoate | cytosol | 2.6.1.6, 2.6.1.42 | CU928158_2_3543 or CU928158_2_3919 or CU928158_2_997 | -
L-Isoleucine:2-oxoglutarate aminotransferase | 2-Oxoglutarate + L-Isoleucine <-> L-Glutamate + 3MOP | cytosol | 2.6.1.6, 2.6.1.42 | CU928158_2_3543 or CU928158_2_3919 or CU928158_2_997 | -
2,3-Dihydroxy-3-methylbutanoate hydro-lyase | 2,3-Dihydroxy-isovalerate -> H2O + 3-Methyl-2-oxobutanoate | cytosol | 4.2.1.9 | CU928158_2_1140 or CU928158_2_3542 | -
(R)-2,3-Dihydroxy-3-methylbutanoate hydro-lyase | (2R)-2,3-dihydroxy-3-methylbutanoate -> H2O + 3-Methyl-2-oxobutanoate | cytosol | 4.2.1.9 | CU928158_2_1140 or CU928158_2_3542 | -
pyruvate:pyruvate acetaldehydetransferase (decarboxylating) | H+ + 2 Pyruvate -> CO2 + ALCTT | cytosol | 2.2.1.6 | (CU928158_2_3545 or CU928158_2_3753 or CU928158_2_94 or CU928158_2_945) and CU928158_2_95 | -
2-Acetolactate pyruvate-lyase (carboxylating) | ALCTT + TPP <-> Pyruvate + 2-Hydroxyethyl-ThPP | cytosol | 2.2.1.6 | (CU928158_2_3545 or CU928158_2_3753 or CU928158_2_94 or CU928158_2_945) and CU928158_2_95 | -
pyruvate:thiamin diphosphate acetaldehydetransferase (decarboxylating) | H+ + Pyruvate + TPP -> CO2 + 2-Hydroxyethyl-ThPP | cytosol | 2.2.1.6 | (CU928158_2_3545 or CU928158_2_3753 or CU928158_2_94 or CU928158_2_945) and CU928158_2_95 | -
(S)-2-Aceto-2-hydroxybutanoate pyruvate-lyase (carboxylating) | 2-Hydroxyethyl-ThPP + 2-Oxobutyrate <-> TPP + 2-Aceto-2-hydroxybutanoate | cytosol | 2.2.1.6 | (CU928158_2_3545 or CU928158_2_3753 or CU928158_2_94 or CU928158_2_945) and CU928158_2_95 | -
(S)-2-Acetolactate pyruvate-lyase (carboxylating) | TPP + (2S)-2-hydroxy-2-methyl-3-oxobutanoate <-> Pyruvate + 2-Hydroxyethyl-ThPP | cytosol | 2.2.1.6 | (CU928158_2_3545 or CU928158_2_3753 or CU928158_2_94 or CU928158_2_945) and CU928158_2_95 | -
rxn05109 | H2O + Pyruvate + Acetyl-CoA -> H+ + CoA + D-Citramalate | cytosol | 2.3.3.21 | CU928158_2_92 | -
(R)-2-Methylmalate hydro-lyase | D-Citramalate <-> H2O + Citraconate | cytosol | 4.2.1.35 | CU928158_2_89 and CU928158_2_90 | -
rxn02751 | H2O + Citraconate <-> D-erythro-3-Methylmalate | cytosol | - | CU928158_2_89 and CU928158_2_90 | -
(2R,3S)-3-methylmalate:NAD+ oxidoreductase | NAD + D-erythro-3-Methylmalate -> CO2 + NADH + 2-Oxobutyrate | cytosol | 1.1.1.85 | CU928158_2_91 | -
pyruvate:2-oxobutanoate acetaldehydetransferase (decarboxylating) | H+ + Pyruvate + 2-Oxobutyrate -> CO2 + 2-Aceto-2-hydroxybutanoate | cytosol | 2.2.1.6 | (CU928158_2_3545 or CU928158_2_3753 or CU928158_2_94 or CU928158_2_945) and CU928158_2_95 | -
ketol-acid reductoisomerase (2-Acetolactate) | H+ + NADPH + 2-Aceto-2-hydroxybutanoate <-> NADP + 2,3-Dihydroxy-3-methylvalerate | cytosol | 1.1.1.86 | CU928158_2_3539 | -
(R)-2,3-Dihydroxy-3-methylpentanoate hydro-lyase | 2,3-Dihydroxy-3-methylvalerate -> H2O + 3MOP | cytosol | 4.2.1.9 | CU928158_2_1140 or CU928158_2_3542 | -
dihydroxy-acid dehydratase (2,3-dihydroxy-3-methylpentanoate) | 2,3-Dihydroxy-3-methylvalerate -> H2O + (R)-2-Oxo-3-methylpentanoate | cytosol | 4.2.1.9 | CU928158_2_1140 or CU928158_2_3542 | -
pyruvate:pyruvate acetaldehydetransferase (decarboxylating) | H+ + 2 Pyruvate -> CO2 + (2S)-2-hydroxy-2-methyl-3-oxobutanoate | cytosol | 2.2.1.6 | (CU928158_2_3545 or CU928158_2_3753 or CU928158_2_94 or CU928158_2_945) and CU928158_2_95 | -

Genes: CU928158_2_3545, CU928158_2_3753, CU928158_2_94, CU928158_2_945, CU928158_2_95, CU928158_2_91, CU928158_2_3543, CU928158_2_3919, CU928158_2_997, CU928158_2_1140, CU928158_2_3542, CU928158_2_89, CU928158_2_90, CU928158_2_92, CU928158_2_3539